One subsystem of AGORA2 Desulfitobacterium hafniense Y51, a genome-scale metabolic model of Desulfitobacterium hafniense Y51, version 2.01: 12 reactions and 19 genes.

1. Carbamoyl-Phosphate Synthase (Glutamine-Hydrolysing), EC 6.3.5.5
   2 ATP + L-glutamine + Water + Bicarbonate -> 2 ADP + Carbamoyl phosphate + L-glutamate + 2 proton + hydrogenphosphate  (cytosol)
   Genes: (DSY_RS10890 or DSY_RS15295) and (DSY_RS10885 or DSY_RS02200 or DSY_RS15290)

2. aspartate carbamoyltransferase, EC 2.1.3.2
   L-aspartate + Carbamoyl phosphate -> N-Carbamoyl-L-aspartate + proton + hydrogenphosphate  (cytosol)
   Genes: DSY_RS15305

3. Dihydroorotase, EC 3.5.2.3
   (S)-dihydroorotate + Water <-> N-Carbamoyl-L-aspartate + proton  (cytosol)
   Genes: DSY_RS19095 or DSY_RS12050 or DSY_RS15300

4. CTP Synthase (Glutamine), EC 6.3.4.2
   ATP + L-glutamine + Water + UTP -> ADP + CTP + L-glutamate + 2 proton + hydrogenphosphate  (cytosol)
   Genes: DSY_RS26255

5. dihydoorotic acid dehydrogenase (quinone8), EC 1.3.5.2
   (S)-dihydroorotate + Ubiquinone-8 -> Orotate + Ubiquinol-8  (cytosol)
   Genes: DSY_RS15285 and DSY_RS15280

6. Orotidine-5-phosphate pyrophosphate phosphoribosyltransferase, EC 2.4.2.10
   Orotate + 5-Phospho-alpha-D-ribose 1-diphosphate -> Orotidine 5-phosphate + Diphosphate  (cytosol)
   Genes: DSY_RS15270

7. Orotidine-5-Phosphate Decarboxylase, EC 4.1.1.23
   proton + Orotidine 5-phosphate -> Carbon dioxide + UMP  (cytosol)
   Genes: DSY_RS15275

8. dihydroorotic acid (menaquinone-8), EC 1.3.5.2
   (S)-dihydroorotate + Menaquinone 8 -> Menaquinol 8 + Orotate  (cytosol)
   Genes: DSY_RS15285 and DSY_RS15280

9. Uridine Kinase (ATP:Uridine), EC 2.7.1.213, 2.7.1.48
   ATP + Uridine -> ADP + proton + UMP  (cytosol)
   Genes: DSY_RS10045

10. uridine kinase (GTP:Uridine), EC 2.7.1.48
   GTP + Uridine -> GDP + proton + UMP  (cytosol)
   Genes: DSY_RS10045

11. uridine kinase (ITP:Uridine), EC 2.7.1.48
   ITP(3-) + Uridine -> proton + IDP(3-) + UMP  (cytosol)
   Genes: DSY_RS10045

12. yUMP synthetase, EC 4.2.1.70
   alpha-D-Ribose 5-phosphate + uracil <-> Water + Pseudouridine 5-phosphate  (cytosol)
   Genes: (DSY_RS13520 and DSY_RS02800) or (unknown gene and DSY_RS12280 and unknown gene and DSY_RS15320 and unknown genes

Genes: DSY_RS15305, DSY_RS10890, DSY_RS15295, DSY_RS10885, DSY_RS02200, DSY_RS15290, DSY_RS26255, DSY_RS15285, DSY_RS15280, DSY_RS19095, DSY_RS12050, DSY_RS15300, DSY_RS15275, DSY_RS15270, DSY_RS10045, DSY_RS13520, DSY_RS02800, DSY_RS12280, DSY_RS15320

Subsystem: Pyrimidine synthesis